One subsystem of AGORA 1.03 Bacteroides eggerthii DSM 20697, a genome-scale metabolic model of Bacteroides eggerthii DSM 20697: 3 reactions and 4 genes.

1. Superoxide Dismutase, EC 1.15.1.1
   2 H+ + 2 superoxide → Hydrogen peroxide + O2  (cytosol)
   Genes: 483216.6.peg.2112

2. hydrogen peroxide reductase (thioredoxin), EC 1.11.1.15, 1.11.1.16
   Hydrogen peroxide + Reduced thioredoxin → 2 H2O + Oxidized thioredoxin  (cytosol)
   Genes: 483216.6.peg.1470 or 483216.6.peg.2603

3. Hydrogen-Peroxide:Hydrogen-Peroxide Oxidoreductase Ec:1.11.1.6
   2 Hydrogen peroxide → 2 H2O + O2  (cytosol)
   Genes: 483216.6.peg.2231

Subsystem: ROS detoxification